Squalene and cholesterol synthesis in Enterococcus faecalis B1385
Subsystem of AGORA2 Enterococcus faecalis B1385, a genome-scale metabolic model of Enterococcus faecalis B1385, version 2.01. It holds 5 reactions and 5 genes.

reaction | equation | compartment | EC | gene rule | PMID
HMGCOAS: Hydroxymethylglutaryl CoA synthase | CoA + H+ + Hydroxymethylglutaryl-CoA ⇌ Acetoacetyl-CoA + Acetyl-CoA + H2O | cytosol | 2.3.3.10 | QAM_RS13025 | -
MEVK1c: Mevalonate Kinase (ATP) Cytosol | ATP + (R)-mevalonate → (R)-5-phosphonatomevalonate(3-) + ADP + H+ | cytosol | - | QAM_RS15360 | -
PMEVKc: Phosphomevalonate Kinase, Cytosol | (R)-5-phosphonatomevalonate(3-) + ATP → (R)-5-Diphosphomevalonate + ADP | cytosol | - | QAM_RS15370 | -
DPMVDc: Diphosphomevalonate Decarboxylase, Cytosol | (R)-5-Diphosphomevalonate + ATP → ADP + CO2 + Isopentenyl diphosphate + phosphate | cytosol | - | QAM_RS15365 | -
IPDDI: Isopentenyl-Diphosphate D-Isomerase | Isopentenyl diphosphate ⇌ Dimethylallyl diphosphate | cytosol | 5.3.3.2 | QAM_RS15375 | -